Parabacteroides merdae ATCC 43184 (cgj-tang/MAMBO_MCMC_run): Glutamate metabolism
Organism: Parabacteroides merdae ATCC 43184
7 reactions and 12 genes.
The model file names no subsystems; reactions are grouped by the subsystem or pathway that their identifiers have in BiGG, VMH, KEGG or MetaCyc, so a group may be only a fragment of its pathway.

1. glutamine synthetase (GLNS), EC 6.3.1.2
   ATP + L-glutamate(1-) + Ammonium => ADP + L-glutamine + proton + hydrogenphosphate  (cytosol)
   Genes: 411477.4.peg.1564 or 411477.4.peg.2200 or 411477.4.peg.3115 or 411477.4.peg.748

2. glutaminase (GLUN), EC 3.5.1.2
   L-glutamine + Water => L-glutamate(1-) + Ammonium  (cytosol)
   Genes: 411477.4.peg.332

3. Glutamate Decarboxylase (GLUDC), EC 4.1.1.15
   L-glutamate(1-) + proton => 4-Aminobutanoate + carbon dioxide  (cytosol)
   Genes: 0000000.0.peg.333

4. glutamate dehydrogenase (NAD) (GLUDxi), EC 1.4.1.4
   L-glutamate(1-) + Water + Nicotinamide adenine dinucleotide => 2-Oxoglutarate + proton + Nicotinamide adenine dinucleotide - reduced + Ammonium  (cytosol)
   Genes: 411477.4.peg.3083 or 411477.4.peg.3096

5. glutamate dehydrogenase (NADP) (GLUDy), EC 1.4.1.4
   L-glutamate(1-) + Water + Nicotinamide adenine dinucleotide phosphate <=> 2-Oxoglutarate + proton + Nicotinamide adenine dinucleotide phosphate - reduced + Ammonium  (cytosol)
   Genes: 411477.4.peg.3083 or 411477.4.peg.3096

6. L-Glutamate:NADP+ oxidoreductase (transaminating) (GLUOX), EC 1.4.1.13
   2 L-glutamate(1-) + Nicotinamide adenine dinucleotide phosphate <=> 2-Oxoglutarate + L-glutamine + proton + Nicotinamide adenine dinucleotide phosphate - reduced  (cytosol)
   Genes: 0000000.0.peg.2190 and 0000000.0.peg.2191

7. glutamate synthase (NADPH) (GLUSy), EC 1.4.1.13
   2-Oxoglutarate + L-glutamine + proton + Nicotinamide adenine dinucleotide phosphate - reduced => 2 L-glutamate(1-) + Nicotinamide adenine dinucleotide phosphate  (cytosol)
   Genes: 411477.4.peg.2190 and 411477.4.peg.2191

Genes: 411477.4.peg.1564, 411477.4.peg.2200, 411477.4.peg.3115, 411477.4.peg.748, 0000000.0.peg.333, 411477.4.peg.3083, 411477.4.peg.3096, 411477.4.peg.332, 0000000.0.peg.2190, 0000000.0.peg.2191, 411477.4.peg.2190, 411477.4.peg.2191